BF (cumbof/muODE): NAD phosphorylation and dephosphorylation
Organism: an organism or community that the file does not name
15 reactions and 5 genes.

1. ATP:NAD+ 2'-phosphotransferase, EC 2.7.1.23
   ATP + NAD → H+ + ADP + NADP  (cytosol)
   Genes: CR626927_1_3678

2. NADPH:NAD+ oxidoreductase (B-specific), EC 7.1.1.1
   NAD + NADPH ⇌ NADH + NADP  (cytosol)

3. NADP+ 2'-phosphohydrolase, EC 3.1.3.2, 3.1.3.1
   H2O + NADP → Phosphate + NAD  (cytosol)
   Genes: CR626927_1_3208 or CR626927_1_3957 or CR626927_1_4255

4. Riboflavin-5-phosphate phosphohydrolase (acid optimum), EC 3.1.3.2, 3.1.3.1
   H2O + FMN → Phosphate + Riboflavin  (cytosol)
   Genes: CR626927_1_3208 or CR626927_1_3957 or CR626927_1_4255

5. Glycerone phosphate phosphohydrolase (alkaline optimum), EC 3.1.3.2, 3.1.3.1
   H2O + Glycerone-phosphate → Phosphate + Glycerone  (cytosol)
   Genes: CR626927_1_3208 or CR626927_1_3957 or CR626927_1_4255 or CR626927_1_939

6. thiamin monophosphate phosphohydrolase, EC 3.1.3.2, 3.1.3.1
   H2O + Thiamine phosphate → Phosphate + Thiamin  (cytosol)
   Genes: CR626927_1_3208 or CR626927_1_3957 or CR626927_1_4255 or CR626927_1_939

7. 4-Nitrophenyl phosphate phosphohydrolase, EC 3.1.3.2, 3.1.3.1
   H2O + 4-Nitrophenyl phosphate → Phosphate + PNP  (cytosol)
   Genes: CR626927_1_3208 or CR626927_1_3957 or CR626927_1_4255 or CR626927_1_939

8. 2-Amino-4-hydroxy-6-(erythro-1,2,3-trihydroxypropyl) dihydropteridine triphosphate phosphohydrolase (alkaline optimum), EC 3.1.3.2, 3.1.3.1
   3 H2O + 7,8-Dihydroneopterin 3'-triphosphate → 2 H+ + 3 Phosphate + Dihydroneopterin  (cytosol)
   Genes: CR626927_1_3208 or CR626927_1_3957 or CR626927_1_4255 or CR626927_1_939

9. NAD(P) transhydrogenase (periplasm), EC 7.1.1.1
   NADH [cytosol] + NADP [cytosol] + 2 H+ [extracellular space] → 2 H+ [cytosol] + NAD [cytosol] + NADPH [cytosol]

10. NAD kinase (GTP), EC 2.7.1.23
   NAD + GTP → H+ + NADP + GDP  (cytosol)
   Genes: CR626927_1_3678

11. NAD kinase (dATP), EC 2.7.1.23
   NAD + dATP → H+ + NADP + dADP  (cytosol)
   Genes: CR626927_1_3678

12. NAD kinase (dGTP), EC 2.7.1.23
   NAD + dGTP → H+ + NADP + dGDP  (cytosol)
   Genes: CR626927_1_3678

13. NAD kinase (dCTP), EC 2.7.1.23
   NAD + dCTP → H+ + NADP + dCDP  (cytosol)
   Genes: CR626927_1_3678

14. NAD kinase (dTTP), EC 2.7.1.23
   NAD + TTP → H+ + NADP + dTDP  (cytosol)
   Genes: CR626927_1_3678

15. alkaline phosphatase, EC 3.1.3.2, 3.1.3.1
   H2O + ethylphosphate → Phosphate + Ethanol  (cytosol)
   Genes: CR626927_1_3208 or CR626927_1_3957 or CR626927_1_4255 or CR626927_1_939

Genes: CR626927_1_3678, CR626927_1_3208, CR626927_1_3957, CR626927_1_4255, CR626927_1_939